Tyrosine metabolism in an organism or community that the file does not name
Subsystem of gapfilled_cpd10515_c0 (C-CoMP-STC/GEM-mit1002), a genome-scale metabolic model of an organism or community that the file does not name. It holds 4 reactions and 2 genes.
The model file names no subsystems; reactions are grouped by the subsystem or pathway that their identifiers have in BiGG, VMH, KEGG or MetaCyc, so a group may be only a fragment of its pathway.

- O2 + Homogentisate => H+ + 4-Maleylacetoacetate in the cytosol. Homogentisate:oxygen 1,2-oxidoreductase (decyclizing) (EC 1.13.11.5), encoded by 1491.
- 4-Maleylacetoacetate <=> Fumarylacetoacetate in the cytosol. 4-Maleylacetoacetate cis-trans-isomerase (EC 5.2.1.2), no gene assigned.
- H+ + Fumarate + Acetoacetate <=> H2O + Fumarylacetoacetate in the cytosol. 4-fumarylacetoacetate fumarylhydrolase (EC 3.7.1.2), encoded by 1117.
- H+ + p-hydroxyphenylpyruvate => CO2 + 4-Hydroxyphenylacetaldehyde in the cytosol. 4-hydroxyphenylpyruvate carboxy-lyase (EC 4.1.1.80), no gene assigned.

Genes: 1491, 1117